Vitamin B6 metabolism in Lactiplantibacillus plantarum 2165
Subsystem of Lactobacillus plantarum 2165 (Tjmoutinho/Lactobacillus), a genome-scale metabolic model of Lactiplantibacillus plantarum 2165. It holds 7 reactions and 4 genes.
The model file names no subsystems; reactions are grouped by the subsystem or pathway that their identifiers have in BiGG, VMH, KEGG or MetaCyc, so a group may be only a fragment of its pathway.

1. D-erythrose 4-phosphate:NAD+ oxidoreductase (rxn01331_c), EC 1.2.1.72
   H2O + NAD + D-Erythrose4-phosphate -> NADH + 2 H+ + 4-Phosphoerythronate  (cytosol)
   Genes: 1385855_._3_._peg_._2181

2. ATP:pyridoxal 5'-phosphotransferase (rxn00124_c), EC 2.7.1.35
   ATP + Pyridoxal <-> ADP + Pyridoxal phosphate + H+  (cytosol)
   Genes: 1385855_._3_._peg_._1995

3. O-Phospho-4-hydroxy-L-threonine phospho-lyase (adding water) (rxn03446_c), EC 4.2.3.1
   H2O + 4-(Phosphonooxy)-threonine -> Phosphate + 4-Hydroxy-L-threonine  (cytosol)
   Genes: 1385855_._3_._peg_._1424

4. ATP:pyridoxine 5'-phosphotransferase (rxn01396_c), EC 2.7.1.-, 2.7.1.35
   ATP + Pyridoxol <-> ADP + H+ + Pyridoxine phosphate  (cytosol)
   Genes: 1385855_._3_._peg_._1995

5. ATP:pyridoxal 5'-phosphotransferase (rxn01807_c), EC 2.7.1.35
   ATP + PM <-> ADP + H+ + Pyridoxamine phosphate  (cytosol)
   Genes: 1385855_._3_._peg_._1995

6. O-Phospho-4-hydroxy-L-threonine:2-oxoglutarate aminotransferase (rxn03445_c), EC 2.6.1.52
   2-Oxoglutarate + 4-(Phosphonooxy)-threonine <-> L-Glutamate + 2-Oxo-3-hydroxy-4-phosphobutanoate  (cytosol)
   Genes: 1385855_._3_._peg_._2805

7. Pyridoxal 5-phosphate synthase (rxn05144_c)
   L-Glutamine + Glyceraldehyde3-phosphate + D-Ribulose5-phosphate -> 3 H2O + Phosphate + Pyridoxal phosphate + L-Glutamate + H+  (cytosol)

Genes: 1385855_._3_._peg_._2181, 1385855_._3_._peg_._1995, 1385855_._3_._peg_._1424, 1385855_._3_._peg_._2805